gallate degradation III (anaerobic) in an organism or community that the file does not name
Subsystem of GCA_000026225.1 (dienerlab/2026_strain_course), a genome-scale metabolic model of an organism or community that the file does not name. It holds 15 reactions and 17 genes.

- ATP + Propionate <=> ADP + Propionyl phosphate in the cytosol. ATP:propanoate phosphotransferase (EC 2.7.2.15, 2.7.2.1), encoded by CU928158_2_1142 or CU928158_2_1918 or CU928158_2_659 or CU928158_2_660 or CU928158_2_809.
- Propionate + Lactoyl-CoA <=> H+ + L-Lactate + Propionyl-CoA in the cytosol. lactoyl-CoA:propanoate CoA-transferase (EC 2.8.3.1, 2.8.3.8), encoded by ((CU928158_2_1540 or CU928158_2_872) and (CU928158_2_1541 or CU928158_2_4030 or CU928158_2_873)) or CU928158_2_2974.
- Acetyl-CoA + Propionate <=> Acetate + Propionyl-CoA in the cytosol. Acetyl-CoA:propanoate CoA-transferase (EC 2.8.3.1, 2.8.3.8), encoded by ((CU928158_2_1540 or CU928158_2_872) and (CU928158_2_1541 or CU928158_2_4030 or CU928158_2_873)) or CU928158_2_2974.
- ATP + Acetate <=> ADP + Acetylphosphate in the cytosol. ATP:acetate phosphotransferase (EC 2.7.2.15, 2.7.2.1), encoded by CU928158_2_1142 or CU928158_2_1918 or CU928158_2_659 or CU928158_2_660 or CU928158_2_809.
- Phosphate + Acetyl-CoA <=> CoA + Acetylphosphate in the cytosol. acetyl-CoA:phosphate acetyltransferase (EC 2.3.1.8), encoded by CU928158_2_1908 or CU928158_2_662 or CU928158_2_808.
- Acetate + Butyryl-CoA <=> Acetyl-CoA + Butyrate in the cytosol. Butanoyl-CoA:acetate CoA-transferase (EC 2.8.3.1, 2.8.3.8), encoded by (CU928158_2_1540 or CU928158_2_872) and (CU928158_2_1541 or CU928158_2_4030 or CU928158_2_873).
- Acetate + Acetoacetyl-CoA <=> Acetyl-CoA + Acetoacetate in the cytosol. Acetoacetyl-CoA:acetate CoA-transferase (EC 2.8.3.1, 2.8.3.8), encoded by (CU928158_2_4030 or CU928158_2_873) and CU928158_2_872.
- Acetate + Lactoyl-CoA <=> H+ + L-Lactate + Acetyl-CoA in the cytosol. rxn03798 (EC 2.8.3.1, 2.8.3.8), encoded by ((CU928158_2_1540 or CU928158_2_872) and (CU928158_2_1541 or CU928158_2_4030 or CU928158_2_873)) or CU928158_2_2974.
- H+ + Acetyl-CoA + 3-Hydroxy-5-oxohexanoate <=> Acetate + 3-Hydroxy-5-oxohexanoyl-CoA in the cytosol. 3-hydroxy-5-oxohexanoyl-CoA:acetate CoA-transferase (EC 2.8.3.1, 2.8.3.8), encoded by (CU928158_2_1540 or CU928158_2_872) and (CU928158_2_1541 or CU928158_2_4030 or CU928158_2_873).
- Acetate + Acyl-CoA => H+ + Acetyl-CoA + Alkanate in the cytosol. Acyl-CoA:acetate CoA-transferase (EC 2.8.3.1, 2.8.3.8), encoded by (CU928158_2_1540 or CU928158_2_872) and (CU928158_2_1541 or CU928158_2_4030 or CU928158_2_873).
- Acetyl-CoA + Hexanoate <=> Acetate + Hexanoyl-CoA in the cytosol. Acetyl-CoA:hexanoate-CoA transferase (EC 2.8.3.1, 2.8.3.8), encoded by (CU928158_2_1540 or CU928158_2_872) and (CU928158_2_1541 or CU928158_2_4030 or CU928158_2_873).
- (S)-3-Hydroxybutyryl-CoA <=> H2O + Crotonyl-CoA in the cytosol. (S)-3-Hydroxybutanoyl-CoA hydro-lyase (EC 4.2.1.55), encoded by CU928158_2_1516 or CU928158_2_4032.
- (R)-3-Hydroxybutanoyl-CoA <=> H2O + Crotonyl-CoA in the cytosol. (3R)-3-Hydroxybutanoyl-CoA hydro-lyase (EC 4.2.1.55), encoded by CU928158_2_1516 or CU928158_2_4032.
- H2O + H+ + Crotonyl-CoA <=> 3-Hydroxybutanoyl-CoA in the cytosol. rxn03874 (EC 4.2.1.55), encoded by CU928158_2_1516 or CU928158_2_4032.
- H+ + Gallate => CO2 + Pyrogallol in the cytosol. Gallate carboxy-lyase (EC 4.1.1.59), encoded by CU928158_2_302.